Arginine and proline metabolism in an organism or community that the file does not name
Subsystem of tarmodel_spmobe4 (hongzhonglu/AlphaGEM), a genome-scale metabolic model of an organism or community that the file does not name. It holds 30 reactions and 40 genes.

- H+ + S-adenosyl-L-methionine → CO2 + S-adenosylmethioninamine in the cytosol. adenosylmethionine decarboxylase (EC 4.1.1.50), encoded by Q9P7E3. PMID 3087344.
- putrescine + S-adenosylmethioninamine → 5'-S-methyl-5'-thioadenosine + H+ + spermidine in the cytosol. spermidine synthase (EC 2.5.1.16), encoded by Q09741.
- H2O [cytosol] + spermidine [cytosol] + ubiquinone-6 [mitochondrion] → 4-aminobutanal [cytosol] + trimethylenediamine [cytosol] + ubiquinol-6 [mitochondrion]. deoxyhypusine synthase, cytosolic/mitochondrial (EC 2.5.1.46), encoded by O94337.
- 4-aminobutanal + H2O + NADP(+) ⇌ gamma-aminobutyrate + 2 H+ + NADPH in the cytosol. 4-Aminobutyraldehyde:NAD+ oxidoreductase (EC 1.2.1.3), encoded by Q9P7K9. added after new annotation (PR #142)
- 4-aminobutanal + H2O + NAD → gamma-aminobutyrate + 2 H+ + NADH in the cytosol. 4-aminobutanal:NAD+ 1-oxidoreductase; 4-aminobutyraldehyde:NAD+ oxidoreductase (EC 1.2.1.3), encoded by Q9P7K9. added after new annotation (PR #142)
- S-adenosylmethioninamine + spermidine → 5'-S-methyl-5'-thioadenosine + H+ + spermine in the cytosol. spermine synthase (EC 2.5.1.22), encoded by Q09741.
- H2O + oxygen + spermine → 3-aminopropanal + hydrogen peroxide + spermidine in the cytosol. poylamine oxidase (EC 1.5.3.17), encoded by O14252 or Q10058 or Q10062. PMID 12670477.
- acetyl-CoA + spermidine → CoA + H+ + N(1)-acetylspermidine in the cytosol. spermidine acetyltransferase, no gene assigned.
- H2O + N(1)-acetylspermidine + oxygen → 3-aminopropanal + hydrogen peroxide + N-acetylputrescine in the cytosol. polyamine oxidase (EC 1.5.3.17), encoded by O14252 or Q10058 or Q10062. PMID 12670477.
- acetyl-CoA + spermine → CoA + H+ + N(1)-acetylspermine in the cytosol. diamine transaminase, encoded by O74311 or O74519 or Q10081 or O14195 or O94340 or Q10436 or Q09927 or O94498 or Q9USR6 or Q9UT25.
- H2O + N(1)-acetylspermine + oxygen → 3-aminopropanal + hydrogen peroxide + N(1)-acetylspermidine in the cytosol. poylamine oxidase (EC 1.5.3.17), encoded by O14252 or Q10058 or Q10062. PMID 12670477.
- 4-guanidinobutanamide + H2O → 4-guanidinobutanoic acid + ammonium in the cytosol. amidase (EC 6.3.5.7), encoded by O94509 or Q8TFF9 or O59805.
- 4-aminobutanal + H2O + NAD → gamma-aminobutyrate + 2 H+ + NADH in the mitochondrion. Aminobutyraldehyde dehydrogenase (EC 1.2.1.5), encoded by Q9URW9 or O59808 or Q9UTM8 or O74766 or O14293.
- 1-pyrroline-3-hydroxy-5-carboxylic acid + 2 H2O + NAD ⇌ erythro-4-hydroxy-L-glutamic acid + H+ + NADH in the mitochondrion. L-1-pyrroline-3-hydroxy-5-carboxylate dehydrogenase (EC 1.2.1.88), encoded by O59808 or O74766 or Q9UTM8 or Q9URW9 or O14293 or Q9P7K9 or Q9US47.
- H2O + L-4-hydroxyglutamic semialdehyde + NAD ⇌ erythro-4-hydroxy-L-glutamic acid + 2 H+ + NADH in the mitochondrion. L-4-hydroxyglutamate semialdehyde dehydrogenase (EC 1.2.1.88), encoded by O59808 or O74766 or Q9UTM8 or Q9URW9 or O14293 or Q9P7K9 or Q9US47.
- 2-oxoglutarate + erythro-4-hydroxy-L-glutamic acid → 4-hydroxy-2-oxoglutarate + L-glutamate in the mitochondrion. L-erythro-4-hydroxyglutamate:2-oxoglutarate aminotransferase (EC 2.6.1.1), encoded by O42652.
- 2-oxoglutarate + erythro-4-hydroxy-L-glutamic acid → 4-hydroxy-2-oxoglutarate + L-glutamate in the cytosol. L-erythro-4-hydroxyglutamate:2-oxoglutarate aminotransferase (EC 2.6.1.1), encoded by O94320 or O42652.
- ATP + L-glutamate → ADP + L-gamma-glutamyl phosphate in the cytosol. glutamate 5-kinase (EC 2.7.2.11), encoded by O13810.
- H+ + L-gamma-glutamyl phosphate + NADPH → L-glutamic 5-semialdehyde + NADP(+) + phosphate in the cytosol. glutamate-5-semialdehyde dehydrogenase (EC 1.2.1.41), encoded by Q9UT44.
- L-glutamic 5-semialdehyde ⇌ 1-pyrroline-5-carboxylate + H+ + H2O in the cytosol. L-glutamate 5-semialdehyde dehydratase, no gene assigned.
- 1-pyrroline-5-carboxylate + 2 H+ + NADPH → L-proline + NADP(+) in the cytosol. pyrroline-5-carboxylate reductase (EC 1.5.1.2), encoded by Q9P7Y7.
- 2-oxoglutarate + erythro-4-hydroxy-L-glutamic acid → 4-hydroxy-2-oxoglutarate + L-glutamate in the compartment p. L-erythro-4-hydroxyglutamate:2-oxoglutarate aminotransferase (EC 2.6.1.1), encoded by O94320 or O42652.
- 1-pyrroline-3-hydroxy-5-carboxylic acid + 2 H+ + NADPH → NADP(+) + trans-4-hydroxy-L-proline in the cytosol. L-hydroxyproline reductase (NADP) (EC 1.5.1.2), encoded by Q9P7Y7.
- H+ + ornithine → CO2 + putrescine in the cytosol. ornithine decarboxylase (EC 4.1.1.17), encoded by Q9UQW9.
- 2-oxoglutarate + ornithine → L-glutamate + L-glutamic 5-semialdehyde in the cytosol. ornithine transaminase (EC 2.6.1.13), encoded by Q9P7L5 or Q9US34 or O74548 or O13837 or O94492 or O94431 or O94562.
- FAD + L-proline → 1-pyrroline-5-carboxylate + FADH2 in the mitochondrion. proline oxidase (NAD) (EC 1.5.5.2), encoded by O74524.
- 1-pyrroline-3-hydroxy-5-carboxylic acid + H+ + H2O → L-4-hydroxyglutamic semialdehyde in the mitochondrion. L-1-pyrroline-3-hydroxy-5-carboxylate spontaneous conversion to L-4-hydroxyglutamate semialdehyde, no gene assigned.
- H2O + NAD + N4-Acetylaminobutanal ⇌ 2 H+ + NADH + 4-Acetamidobutanoate in the cytosol. N4-Acetylaminobutanal:NAD+ oxidoreductase (EC 1.2.1.3), encoded by Q9P7K9. added after new annotation (PR #142)
- N-phosphocreatine → phosphate + creatinine in the cytosol. R07420, no gene assigned. added after the Biolog update (PR #149); seed:rxn05129;N-phosphocreatine_P Source
- ADP + H+ + N(omega)-phospho-L-arginine ⇌ ATP + L-arginine in the cytosol. ATP:L-arginine Nomega-phosphotransferase (EC 2.7.3.3), no gene assigned. added after the Biolog update (PR #149); rhea:22940;N(omega)-phospho-L-arginine_P Source

Genes: Q9P7E3, O94509, Q8TFF9, O59805, Q9URW9, O59808, Q9UTM8, O74766, O14293, O94337, O13810, Q9UT44, Q9P7K9, Q9US47, O94320, O42652, Q9P7Y7, Q9UQW9, Q9P7L5, Q9US34, O74548, O13837, O94492, O94431, O94562, O14252, Q10058, Q10062, O74524, Q09741, O74311, O74519, Q10081, O14195, O94340, Q10436, Q09927, O94498, Q9USR6, Q9UT25